# Glycolysis / Gluconeogenesis - Yersinia pestis PBM19
KEGG pathway ypw00010
Organism: Yersinia pestis PBM19 (Prokaryotes > Bacteria > Enterobacteria > Yersinia)
Derived from the reference map by orthology, which does not show that the pathway is active here.
Class: Metabolism > Carbohydrate metabolism

Glycolysis is the process of converting glucose into pyruvate and generating small amounts of ATP (energy) and NADH (reducing power). It is a central pathway that produces important precursor metabolites: six-carbon compounds of glucose-6P and fructose-6P and three-carbon compounds of glycerone-P, glyceraldehyde-3P, glycerate-3P, phosphoenolpyruvate, and pyruvate. Acetyl-CoA, another important precursor metabolite, is produced by oxidative decarboxylation of pyruvate. When the enzyme genes of this pathway are examined in completely sequenced genomes, the reaction steps of three-carbon compounds from glycerone-P to pyruvate form a conserved core module, which is found in almost all organisms and which sometimes contains operon structures in bacterial genomes. Gluconeogenesis is a synthesis pathway of glucose from noncarbohydrate precursors. It is essentially a reversal of glycolysis with minor variations of alternative paths.

## Glycolysis (Embden-Meyerhof pathway), glucose => pyruvate (module M00001, complete in this genome)
(1) alpha-D-Glucose => alpha-D-Glucose 6-phosphate. ATP + alpha-D-Glucose <=> ADP + alpha-D-Glucose 6-phosphate (R01786, EC 2.7.1.2). Catalysed by glucokinase: glk (CH59_3099).
(2) alpha-D-Glucose 6-phosphate <=> D-Fructose 6-phosphate (R13199, EC 5.3.1.9). Catalysed by glucose-6-phosphate isomerase: pgi (CH59_1630).
(3) D-Fructose 6-phosphate => D-Fructose 1,6-bisphosphate. ATP + D-Fructose 6-phosphate <=> ADP + D-Fructose 1,6-bisphosphate (R00756, EC 2.7.1.11). Catalysed by 6-phosphofructokinase 1: pfkA (CH59_2171).
(4) D-Fructose 1,6-bisphosphate <=> Glycerone phosphate + D-Glyceraldehyde 3-phosphate (R01068, EC 4.1.2.13). Catalysed by fructose-bisphosphate aldolase, class II: fbaA (CH59_944), CH59_1908.
(5) Glycerone phosphate <=> D-Glyceraldehyde 3-phosphate. D-Glyceraldehyde 3-phosphate <=> Glycerone phosphate (R01015, EC 5.3.1.1). Catalysed by triosephosphate isomerase (TIM): tpiA (CH59_2179).
(6) D-Glyceraldehyde 3-phosphate <=> 3-Phospho-D-glyceroyl phosphate. D-Glyceraldehyde 3-phosphate + Orthophosphate + NAD+ <=> 3-Phospho-D-glyceroyl phosphate + NADH + H+ (R01061, EC 1.2.1.12). Catalysed by glyceraldehyde 3-phosphate dehydrogenase (phosphorylating): gap (CH59_3966).
(7) 3-Phospho-D-glyceroyl phosphate <=> 3-Phospho-D-glycerate. ATP + 3-Phospho-D-glycerate <=> ADP + 3-Phospho-D-glyceroyl phosphate (R01512, EC 2.7.2.3). Catalysed by phosphoglycerate kinase: CH59_943.
(8) 3-Phospho-D-glycerate <=> 2-Phospho-D-glycerate. 2-Phospho-D-glycerate <=> 3-Phospho-D-glycerate (R01518, EC 5.4.2.11, 5.4.2.12). Catalysed by 2,3-bisphosphoglycerate-dependent phosphoglycerate mutase: gpmA (CH59_713); 2,3-bisphosphoglycerate-independent phosphoglycerate mutase: gpmI (CH59_2158); 2,3-bisphosphoglycerate-dependent phosphoglycerate mutase: CH59_1406.
(9) 2-Phospho-D-glycerate <=> Phosphoenolpyruvate. 2-Phospho-D-glycerate <=> Phosphoenolpyruvate + H2O (R00658, EC 4.2.1.11). Catalysed by enolase 1/2/3: eno (CH59_2671).
(10) Phosphoenolpyruvate => Pyruvate. ATP + Pyruvate <=> ADP + Phosphoenolpyruvate (R00200, EC 2.7.1.40). Catalysed by pyruvate kinase: pyk (CH59_4059), pyk (CH59_4225).

## Gluconeogenesis, oxaloacetate => fructose-6P (module M00003, complete in this genome)
(1) Oxaloacetate => Phosphoenolpyruvate. ATP + Oxaloacetate <=> ADP + Phosphoenolpyruvate + CO2 (R00341, EC 4.1.1.49). Catalysed by phosphoenolpyruvate carboxykinase (ATP): pckA (CH59_2230).
(2) Phosphoenolpyruvate <=> 2-Phospho-D-glycerate. Reaction R00658 (eno), as in step 9 of module M00001.
(3) 2-Phospho-D-glycerate <=> 3-Phospho-D-glycerate. Reaction R01518 (gpmA, gpmI, CH59_1406), as in step 8 of module M00001.
(4) 3-Phospho-D-glycerate <=> 3-Phospho-D-glyceroyl phosphate. Reaction R01512 (CH59_943), as in step 7 of module M00001.
(5) 3-Phospho-D-glyceroyl phosphate <=> D-Glyceraldehyde 3-phosphate. Reaction R01061 (gap), as in step 6 of module M00001.
(6) D-Glyceraldehyde 3-phosphate <=> Glycerone phosphate. Reaction R01015 (tpiA), as in step 5 of module M00001.
(7) Glycerone phosphate + D-Glyceraldehyde 3-phosphate <=> D-Fructose 1,6-bisphosphate. Reaction R01068 (fbaA, CH59_1908), as in step 4 of module M00001.
(8) D-Fructose 1,6-bisphosphate => D-Fructose 6-phosphate. D-Fructose 1,6-bisphosphate + H2O <=> D-Fructose 6-phosphate + Orthophosphate (R00762, EC 3.1.3.11). Catalysed by fructose-1,6-bisphosphatase II: glpX (CH59_2183); fructose-1,6-bisphosphatase I: CH59_2525.

## Pyruvate oxidation, pyruvate => acetyl-CoA (module M00307, complete in this genome)
(1) Pyruvate + Thiamin diphosphate => 2-(alpha-Hydroxyethyl)thiamine diphosphate. Pyruvate + Thiamin diphosphate <=> 2-(alpha-Hydroxyethyl)thiamine diphosphate + CO2 (R00014, EC 1.2.4.1). Catalysed by pyruvate dehydrogenase E1 component: aceE (CH59_2629).
(2) 2-(alpha-Hydroxyethyl)thiamine diphosphate + Enzyme N6-(lipoyl)lysine <=> [Dihydrolipoyllysine-residue acetyltransferase] S-acetyldihydrolipoyllysine + Thiamin diphosphate (R03270, EC 1.2.4.1). Catalysed by pyruvate dehydrogenase E1 component: aceE.
(3) [Dihydrolipoyllysine-residue acetyltransferase] S-acetyldihydrolipoyllysine <=> Acetyl-CoA + Enzyme N6-(dihydrolipoyl)lysine. Acetyl-CoA + Enzyme N6-(dihydrolipoyl)lysine <=> CoA + [Dihydrolipoyllysine-residue acetyltransferase] S-acetyldihydrolipoyllysine (R02569, EC 2.3.1.12). Catalysed by pyruvate dehydrogenase E2 component (dihydrolipoyllysine-residue acetyltransferase): aceF (CH59_2630).
* Alternative to steps 1-3: Pyruvate => Acetyl-CoA. Pyruvate + CoA + NAD+ <=> Acetyl-CoA + CO2 + NADH + H+ (R00209, EC 1.2.1.104). Catalysed by pyruvate dehydrogenase E1 component: aceE; dihydrolipoyl dehydrogenase: CH59_1864, lpdA (CH59_2631); pyruvate dehydrogenase E2 component (dihydrolipoyllysine-residue acetyltransferase): aceF. Alternatively: 2 Reduced ferredoxin + Acetyl-CoA + CO2 + 2 H+ <=> 2 Oxidized ferredoxin + Pyruvate + CoA (R01196, EC 1.2.7.1). Catalysed by pyruvate-ferredoxin/flavodoxin oxidoreductase: nifJ (CH59_4164). Alternatively: Pyruvate + CoA + Oxidized flavodoxin <=> Acetyl-CoA + CO2 + Reduced flavodoxin (R10866, EC 1.2.8.1). Catalysed by pyruvate-ferredoxin/flavodoxin oxidoreductase: nifJ.
(4) Enzyme N6-(dihydrolipoyl)lysine <=> Enzyme N6-(lipoyl)lysine. Enzyme N6-(dihydrolipoyl)lysine + NAD+ <=> Enzyme N6-(lipoyl)lysine + NADH + H+ (R07618, EC 1.8.1.4). Catalysed by dihydrolipoyl dehydrogenase: CH59_1864, lpdA.

## Further reactions
* alpha-D-Glucose <=> beta-D-Glucose (R01602, EC 5.1.3.3). Catalysed by aldose 1-epimerase: galM (CH59_711).
* beta-D-Glucose => beta-D-Glucose 6-phosphate. ATP + beta-D-Glucose <=> ADP + beta-D-Glucose 6-phosphate (R01600, EC 2.7.1.2). Catalysed by glucokinase: glk.
* alpha-D-Glucose 6-phosphate <=> beta-D-Glucose 6-phosphate (R02739, EC 5.1.3.15, 5.3.1.9). Catalysed by glucose-6-phosphate 1-epimerase: CH59_3967; glucose-6-phosphate isomerase: pgi.
* alpha-D-Glucose 6-phosphate <=> beta-D-Fructose 6-phosphate (R02740, EC 5.3.1.9). Catalysed by glucose-6-phosphate isomerase: pgi.
* Pyruvate <=> Phosphoenolpyruvate. ATP + Pyruvate + H2O <=> AMP + Phosphoenolpyruvate + Orthophosphate (R00199, EC 2.7.9.2). Catalysed by pyruvate, water dikinase: ppsA (CH59_4243).
* Acetate => Acetyl-CoA. ATP + Acetate + CoA <=> AMP + Diphosphate + Acetyl-CoA (R00235, EC 6.2.1.1). Catalysed by acetyl-CoA synthetase: acs (CH59_1610).
* Ethanol <=> Acetaldehyde. Ethanol + NAD+ <=> Acetaldehyde + NADH + H+ (R00754, EC 1.1.1.1). Catalysed by S-(hydroxymethyl)glutathione dehydrogenase / alcohol dehydrogenase: CH59_336; acetaldehyde dehydrogenase / alcohol dehydrogenase: adhE (CH59_3940).
* D-Glucose 1-phosphate => alpha-D-Glucose. D-Glucose 1-phosphate + H2O <=> alpha-D-Glucose + Orthophosphate (R00947, EC 3.1.3.10). Catalysed by glucose-1-phosphatase: CH59_2121.
* D-Glucose 1-phosphate <=> alpha-D-Glucose 6-phosphate (R00959, EC 5.4.2.2). Catalysed by phosphoglucomutase: pgm (CH59_3566).
* D-Glucose => alpha-D-Glucose 6-phosphate. Protein N(pi)-phospho-L-histidine + D-Glucose <=> Protein histidine + alpha-D-Glucose 6-phosphate (R02738, EC 2.7.1.199). Catalysed by sugar PTS system EIIA component: crr (CH59_3074); glucose PTS system EIICB or EIICBA component: ptsG (CH59_228).
* Salicin => Salicin 6-phosphate. Protein N(pi)-phospho-L-histidine + Salicin <=> Protein histidine + Salicin 6-phosphate (R04394, EC 2.7.1.-). Catalysed by sugar PTS system EIIA component: crr.
* Salicin 6-phosphate => beta-D-Glucose 6-phosphate. Salicin 6-phosphate + H2O <=> Salicyl alcohol + beta-D-Glucose 6-phosphate (R05134, EC 3.2.1.86). Catalysed by 6-phospho-beta-glucosidase: CH59_2261; 6-phospho-beta-glucosidase: CH59_588.
* Arbutin => Arbutin 6-phosphate. Protein N(pi)-phospho-L-histidine + Arbutin <=> Protein histidine + Arbutin 6-phosphate (R05132, EC 2.7.1.-). Catalysed by sugar PTS system EIIA component: crr.
* Arbutin 6-phosphate => beta-D-Glucose 6-phosphate. Arbutin 6-phosphate + H2O <=> Hydroquinone + beta-D-Glucose 6-phosphate (R05133, EC 3.2.1.86). Catalysed by 6-phospho-beta-glucosidase: CH59_2261; 6-phospho-beta-glucosidase: CH59_588.

## Modules complete in this genome
* Glycolysis, core module involving three-carbon compounds (M00002)
* Gluconeogenesis, oxaloacetate => fructose-6P (M00003)
* Glycolysis (Embden-Meyerhof pathway), glucose => pyruvate (M00001)
* Pyruvate oxidation, pyruvate => acetyl-CoA (M00307)
